Organism: Pseudomonas aeruginosa
Category: Metabolite Pathway / Metabolic
Propagated by homology from SMP0001251

Description:
Phospholipids are membrane components in P. aeruginosa. All phospholipids contain sn-glycerol-3-phosphate esterified with fatty acids at the sn-1 and sn-2 positions. The reaction starts from a glycerone phosphate (dihydroxyacetone phosphate) produced in glycolysis. The glycerone phosphate is transformed into an sn-glycerol 3-phosphate (glycerol 3 phosphate) by NADPH-driven glycerol-3-phosphate dehydrogenase. sn-Glycerol 3-phosphate is transformed to a 1-acyl-sn-glycerol 3-phosphate (lysophosphatidic acid). This can be achieved by an sn-glycerol-3-phosphate acyltransferase that interacts either with a long-chain acyl-CoA or with an acyl-[acp]. The 1-acyl-sn-glycerol 3-phosphate is transformed into a 1,2-diacyl-sn-glycerol 3-phosphate (phosphatidic acid) through a 1-acylglycerol-3-phosphate O-acyltransferase. This compound is then converted into a CPD-diacylglycerol through a CTP phosphatidate cytididyltransferase. CPD-diacylglycerol can be transformed either into an L-1-phosphatidylserine or an L-1-phosphatidylglycerol-phosphate through a phosphatidylserine synthase or a phosphatidylglycerophosphate synthase, respectively. The L-1-phosphatidylserine transforms into L-1-phosphatidylethanolamine through a phosphatidylserine decarboxylase. On the other hand, L-1-phosphatidylglycerol-phosphate gets transformed into an L-1-phosphatidyl-glycerol through a phosphatidylglycerophosphatase. These 2 products combine to produce a cardiolipin and an ethanolamine. The L-1 phosphatidyl-glycerol can also interact with cardiolipin synthase resulting in a glycerol and a cardiolipin.

Steps:
1. Dihydroxyacetone phosphate + Hydrogen Ion + NADPH => NADP + Glycerol 3-phosphate; catalyst: glycerol-3-phosphate dehydrogenase (aerobic); EC 1.1.1.94
2. CDP-DG(16:1(9Z)/16:1(9Z)) + Glycerol 3-phosphate => Cytidine monophosphate + PGP(16:1(9Z)/16:1(9Z)) + Hydrogen Ion; EC 2.7.8.5
3. PGP(16:1(9Z)/16:1(9Z)) + Water => PG(16:1(9Z)/16:1(9Z)) + Phosphate; catalyst: phosphatidylglycerophosphatase
4. PG(16:0/15:0cycw5) + PG(16:1(9Z)/16:1(9Z)) => Glycerol + CL(16:0/15:0cycw5/16:1(9Z)/16:1(9Z)); catalyst: cardiolipin synthase (clsA); EC 2.7.8.-
5. acyl-[acp] + Glycerol 3-phosphate => a holo-[acyl-carrier protein] + LPA(16:0/0:0); catalyst: Glycerol-3-phosphate acyltransferase (plsB); EC 2.3.1.15
6. LPA(16:0/0:0) + acyl-[acp] => a holo-[acyl-carrier protein] + PA(16:0/15:0cycw5); EC 2.3.1.51
7. PA(16:0/15:0cycw5) + Cytidine triphosphate + Hydrogen Ion => Pyrophosphate + CDP-DG(16:0/15:0cycw5)
8. L-Serine + CDP-DG(16:0/15:0cycw5) => Cytidine monophosphate + PS(16:0/15:0cycw5) + Hydrogen Ion
9. PS(16:0/15:0cycw5) + Hydrogen Ion => Carbon dioxide + PE(16:0/15:0cycw5); catalyst: Phosphatidylserine decarboxylase proenzyme (psd)
10. PG(16:1(9Z)/16:1(9Z)) + PE(16:0/15:0cycw5) => Ethanolamine + CL(16:0/15:0cycw5/16:1(9Z)/16:1(9Z))
11. LPA(16:0/0:0) + 9,10-Methylenetetradecanoyl-CoA => Coenzyme A + PA(16:0/15:0cycw5)
12. Palmityl-CoA + Glycerol 3-phosphate => Coenzyme A + LPA(16:0/0:0); catalyst: Glycerol-3-phosphate acyltransferase (plsB)

Linked pathways:
Glycolysis and Pyruvate Dehydrogenase (SMP0000807) via Dihydroxyacetone phosphate

Proteins:
Cardiolipin synthase A (clsA, B7V5T6); acyl-[acp]; Phosphatidylserine decarboxylase proenzyme (psd, A6VD70); Glycerol-3-phosphate acyltransferase (plsB, B7V2U0)

Metabolites:
9,10-Methylenetetradecanoyl-CoA; CDP-DG(16:0/15:0cycw5); CDP-DG(16:1(9Z)/16:1(9Z)); CL(16:0/15:0cycw5/16:1(9Z)/16:1(9Z)); Carbon dioxide; Coenzyme A; Cytidine monophosphate; Cytidine triphosphate; Dihydroxyacetone phosphate; Ethanolamine; Glycerol; Glycerol 3-phosphate; Hydrogen Ion; L-Serine; LPA(16:0/0:0); NADP; NADPH; PA(16:0/15:0cycw5); PE(16:0/15:0cycw5); PG(16:0/15:0cycw5); PG(16:1(9Z)/16:1(9Z)); PGP(16:1(9Z)/16:1(9Z)); PS(16:0/15:0cycw5); Palmityl-CoA; Phosphate; Pyrophosphate; Water; a holo-[acyl-carrier protein]

References:
PMID 17038190, PMID 28767643, PMID 8654980, PMID 10984043, PMID 19047519

Pathway: Phospholipid Biosynthesis CL(16:0/15:0cycw5/16:1(9Z)/16:1(9Z)) (SMP0121562, PW122870)